Tepidimicrobiaceae_MAG_05__testmultiplegenomes_RAST_fbamodel_SEED_model (TheMEMOLab/SalmonMicrobialGenomeAtlas_SMGA): Peptidoglycan biosynthesis
Organism: an organism or community that the file does not name
7 reactions and 7 genes.
The model file names no subsystems; reactions are grouped by the subsystem or pathway that their identifiers have in BiGG, VMH, KEGG or MetaCyc, so a group may be only a fragment of its pathway.

1. UDP-N-acetylmuramoyl-L-alanyl-D-glutamyl-L-lysine:alanyl-D-alanine (rxn03141_c0), EC 6.3.2.10
   ATP + Ala-Ala + UDP-N-acetylmuramoyl-L-alanyl-gamma-D-glutamyl-L-lysine -> ADP + Phosphate + H+ + UDPMurAc(oyl-L-Ala-D-gamma-Glu-L-Lys-D-Ala-D-Ala)  (cytosol_0)
   Genes: Tepidimicrobiaceae_MAG_05__testmultiplegenomes.RAST.CDS.462 or Tepidimicrobiaceae_MAG_05__testmultiplegenomes.RAST.CDS.1615

2. UDPMurAcoyl L Ala D gamma Glu L Lys D Ala D Ala undecaprenyl phosphate phospho N acetylmuramoyl pentapeptide transferase (rxn03903_c0), EC 2.7.8.13
   Undecaprenylphosphate + UDPMurAc(oyl-L-Ala-D-gamma-Glu-L-Lys-D-Ala-D-Ala) <-> UMP + MurAc(oyl-L-Ala-D-gamma-Glu-L-Lys-D-Ala-D-Ala)-diphospho- undecaprenol  (cytosol_0)
   Genes: Tepidimicrobiaceae_MAG_05__testmultiplegenomes.RAST.CDS.1290

3. UDP N acetylmuramoyl L alanyl gamma D glutamyl meso 2 6 diaminopimeloyl D alanyl D alanine undecaprenyl phosphate phospho N acetylmuramoyl pentapeptide transferase (rxn03904_c0), EC 2.7.8.13
   Undecaprenylphosphate + UDP-N-acetylmuramoyl-L-alanyl-D-glutamyl-6-carboxy-L-lysyl-D-alanyl- D-alanine <-> UMP + Undecaprenyl-diphospho-N-acetylmuramoyl-L-alanyl-D-glutamyl-meso-2-6-diaminopimeloyl-D-alanyl-D-alanine  (cytosol_0)
   Genes: Tepidimicrobiaceae_MAG_05__testmultiplegenomes.RAST.CDS.1290

4. UDP N acetyl D glucosamine undecaprenyl diphospho N acetylmuramoyl L alanyl gamma D glutamyl meso 2 6 diaminopimeloyl D alanyl D alanine 4 beta N acetylglucosaminlytransferase (rxn03408_c0), EC 2.4.1.227
   UDP-N-acetylglucosamine + Undecaprenyl-diphospho-N-acetylmuramoyl-L-alanyl-D-glutamyl-meso-2-6-diaminopimeloyl-D-alanyl-D-alanine <-> UDP + Undecaprenyl-diphospho-N-acetylmuramoyl--N-acetylglucosamine-L-ala-D-glu-meso-2-6-diaminopimeloyl-D-ala-D-ala  (cytosol_0)
   Genes: Tepidimicrobiaceae_MAG_05__testmultiplegenomes.RAST.CDS.1287

5. UDP N acetyl D glucosamine N acetyl alpha D muramyloyl L Ala gamma D Glu L Lys D Ala D Ala diphosphoundecaprenol 4 beta N acetylglucosaminlytransferase (rxn03933_c0), EC 2.4.1.227
   UDP-N-acetylglucosamine + MurAc(oyl-L-Ala-D-gamma-Glu-L-Lys-D-Ala-D-Ala)-diphospho- undecaprenol <-> UDP + Undecaprenyl-diphospho-N-acetylmuramoyl-(N-acetylglucosamine)-L-alanyl-gamma-D-glutamyl-L-lysyl-D-alanyl-D-alanine  (cytosol_0)
   Genes: Tepidimicrobiaceae_MAG_05__testmultiplegenomes.RAST.CDS.1287

6. Undecaprenyl diphospho N acetylmuramoyl N acetylglucosamine L alanyl gamma D glutamyl L lysyl D alanyl D alanine ammonia ligase ADP forming (rxn03407_c0), EC 6.3.5.-
   ATP + NH3 + Undecaprenyl-diphospho-N-acetylmuramoyl-(N-acetylglucosamine)-L-alanyl-gamma-D-glutamyl-L-lysyl-D-alanyl-D-alanine -> ADP + Phosphate + H+ + Undecaprenyl-diphospho-N-acetylmuramoyl-(N-acetylglucosamine)-L-alanyl-D-isoglutaminyl-L-lysyl-D-alanyl-D-alanine  (cytosol_0)
   Genes: Tepidimicrobiaceae_MAG_05__testmultiplegenomes.RAST.CDS.1068

7. Undecaprenyl-diphosphate phosphohydrolase (rxn03901_c0), EC 3.6.1.27
   H2O + Bactoprenyl diphosphate -> Phosphate + 2 H+ + Undecaprenylphosphate  (cytosol_0)
   Genes: Tepidimicrobiaceae_MAG_05__testmultiplegenomes.RAST.CDS.1341 or Tepidimicrobiaceae_MAG_05__testmultiplegenomes.RAST.CDS.569

Genes: Tepidimicrobiaceae_MAG_05__testmultiplegenomes.RAST.CDS.1287, Tepidimicrobiaceae_MAG_05__testmultiplegenomes.RAST.CDS.1290, Tepidimicrobiaceae_MAG_05__testmultiplegenomes.RAST.CDS.1068, Tepidimicrobiaceae_MAG_05__testmultiplegenomes.RAST.CDS.462, Tepidimicrobiaceae_MAG_05__testmultiplegenomes.RAST.CDS.1615, Tepidimicrobiaceae_MAG_05__testmultiplegenomes.RAST.CDS.1341, Tepidimicrobiaceae_MAG_05__testmultiplegenomes.RAST.CDS.569